AGORA2 Escherichia coli O26 H11 str 11368: Others
Organism: Escherichia coli O26 H11 str 11368
4 reactions and 4 genes.

reaction | equation | compartment | EC | gene rule | PMID
CRNCDH: Carnityl-CoA dehydratse | L-Carnitinyl-CoA <=> crotonobetainyl-CoA + H2O | cytosol | 4.2.1.149 | ECO26_RS00195 | -
DHBS: 2,3-dihydroxybenzoate adenylate synthase | 2,3-Dihydroxybenzoate + ATP + H+ => (2,3-Dihydroxybenzoyl)adenylate + Diphosphate | cytosol | 2.7.7.58 | ECO26_RS03450 | -
PRODTHLOX: NADPH protein-disulfide oxidoreductase | NADP+ + Protein dithiol <=> H+ + NADPH + Protein disulfide | cytosol | - | ECO26_RS27960 | -
TRDOXOX: Peptide-methionine thioredoxin-disulfide S-oxidoreductase | H2O + Peptide-L-methionine + Oxidized thioredoxin <=> Peptide-L-methionine (R)-S-oxide + Reduced thioredoxin | cytosol | - | ECO26_RS13260 | -

Genes: ECO26_RS00195, ECO26_RS03450, ECO26_RS27960, ECO26_RS13260